Cardiolipin Biosynthesis CL(i-13:0/14:0/17:0/i-20:0) (PW316151)

Organism: Mus musculus
Category: Metabolic
Propagated by homology from PW233099

Reactions among these elements:
1. Dihydroxyacetone phosphate + NADH => Glycerol 3-phosphate + NAD; enzyme: Glycerol-3-phosphate dehydrogenase [NAD(+)], cytoplasmic (Gpd1)
2. Isotridecanoyl-CoA + Glycerol 3-phosphate => Coenzyme A + LysoPA(i-13:0/0:0); enzyme: Glycerol-3-phosphate acyltransferase

Proteins:
Glycerol-3-phosphate dehydrogenase [NAD(+)], cytoplasmic (Gpd1, P13707); Glycerol-3-phosphate dehydrogenase [NAD(+)], cytoplasmic (Gpd1, Q5DTS5); 1-Acyl-sn-glycerol-3-phosphate acyltransferase epsilon (Agpat5, Q9D1E8); 1-acyl-sn-glycerol-3-phosphate acyltransferase epsilon (Agpat5, Q8CGN6); Phosphatidate cytidylyltransferase 2 (Cds2, Q99L43); Phosphatidate cytidylyltransferase 2 (Cds2, Q6NSU1); CDP-diacylglycerol--glycerol-3-phosphate 3-phosphatidyltransferase, mitochondrial (Pgs1, Q8BHF7); CDP-diacylglycerol--glycerol-3-phosphate 3-phosphatidyltransferase, mitochondrial (Pgs1, Q8R4R7); Phosphatidylglycerophosphatase and protein-tyrosine phosphatase 1 (Ptpmt1, Q66GT5); Phosphatidylglycerophosphatase and protein-tyrosine phosphatase 1 (Ptpmt1, Q9D622); Glycerol-3-phosphate acyltransferase; Cardiolipin synthase

Genes in the diagram:
Gpam, Crls1

Metabolites:
Coenzyme A; Cytidine monophosphate; Cytidine triphosphate; Dihydroxyacetone phosphate; Glycerol 3-phosphate; Hydrogen Ion; Isotridecanoyl-CoA; LysoPA(i-13:0/0:0); NAD; NADH; PG(16:0/16:0); Phosphate; Pyrophosphate; Tetradecanoyl-CoA ; Water

Description:
Cardiolipin (CL) is an important component of the inner mitochondrial membrane where it constitutes about 20% of the total lipid composition. It is essential for the optimal function of numerous enzymes that are involved in mitochondrial energy metabolism (Wikipedia). Cardiolipin biosynthesis occurs mainly in the mitochondria, but there also exists an alternative synthesis route for CDP-diacylglycerol that takes place in the endoplasmic reticulum. This second route may supplement this pathway. All membrane-localized enzymes are coloured dark green in the image. First, dihydroxyacetone phosphate (or glycerone phosphate) from glycolysis is used by the cytosolic enzyme glycerol-3-phosphate dehydrogenase [NAD(+)] to synthesize sn-glycerol 3-phosphate. Second, the mitochondrial outer membrane enzyme glycerol-3-phosphate acyltransferase esterifies an acyl-group to the sn-1 position of sn-glycerol 3-phosphate to form 1-acyl-sn-glycerol 3-phosphate (lysophosphatidic acid or LPA). Third, the enzyme 1-acyl-sn-glycerol-3-phosphate acyltransferase converts LPA into phosphatidic acid (PA or 1,2-diacyl-sn-glycerol 3-phosphate) by esterifying an acyl-group to the sn-2 position of the glycerol backbone. PA is then transferred to the inner mitochondrial membrane to continue cardiolipin synthesis. Fourth, magnesium-dependent phosphatidate cytidylyltransferase catalyzes the conversion of PA into CDP-diacylglycerol. Fifth, CDP-diacylglycerol--glycerol-3-phosphate 3-phosphatidyltransferase synthesizes phosphatidylglycerophosphate (PGP). Sixth, phosphatidylglycerophosphatase and protein-tyrosine phosphatase dephosphorylates PGP to form phosphatidylglycerol (PG). Last, cardiolipin synthase catalyzes the synthesis of cardiolipin by transferring a phosphatidyl group from a second CDP-diacylglycerol to PG. It requires a divalent metal cation cofactor.